A KEGG organism pathway
Organism: Enterobacter cloacae subsp. cloacae ATCC 13047 (Prokaryotes > Bacteria > Enterobacteria > Enterobacter)
The steps and any description are KEGG's general ones. This genome's genes are matched to them by orthology.

Reactions:
3-[(3aS,4S,5R,7aS)-5-Hydroxy-7a-methyl-1-oxooctahydro-1H-inden-4-yl]-3-oxopropanoyl-CoA => Acetyl-CoA + (3aS,4S,5R,7aS)-5-Hydroxy-7a-methyl-1-oxooctahydro-1H-indene-4-carboxyl-CoA. 3-[(3aS,4S,5R,7aS)-5-Hydroxy-7a-methyl-1-oxooctahydro-1H-inden-4-yl]-3-oxopropanoyl-CoA + CoA <=> (3aS,4S,5R,7aS)-5-Hydroxy-7a-methyl-1-oxooctahydro-1H-indene-4-carboxyl-CoA + Acetyl-CoA (R13479, EC 2.3.1.16). Catalysed by acetyl-CoA acyltransferase: ECL_03683, ECL_04952.
9-Carboxy-6-methyl-3,7-dioxononanoyl-CoA => Acetyl-CoA + 7-Carboxy-4-methyl-5-oxoheptanoyl-CoA. 9-Carboxy-6-methyl-3,7-dioxononanoyl-CoA + CoA <=> 7-Carboxy-4-methyl-5-oxoheptanoyl-CoA + Acetyl-CoA (R13483, EC 2.3.1.16). Catalysed by acetyl-CoA acyltransferase: ECL_03683, ECL_04952.
3,24-Dioxocholest-4-en-26-oyl-CoA => Propanoyl-CoA + 3-Oxochol-4-en-24-oyl-CoA. 3,24-Dioxocholest-4-en-26-oyl-CoA + CoA <=> 3-Oxochol-4-en-24-oyl-CoA + Propanoyl-CoA (R13467, EC 2.3.1.16). Catalysed by acetyl-CoA acyltransferase: ECL_03683, ECL_04952.
3,22-Dioxochol-4-en-24-oyl-CoA => Acetyl-CoA + 3-Oxopregnene-20-carboxyl-CoA. 3,22-Dioxochol-4-en-24-oyl-CoA + CoA <=> 3-Oxopregnene-20-carboxyl-CoA + Acetyl-CoA (R13471, EC 2.3.1.16). Catalysed by acetyl-CoA acyltransferase: ECL_03683, ECL_04952.

This pathway is Steroid degradation - Enterobacter cloacae subsp. cloacae ATCC 13047.
KEGG pathway enc00984
Class: Metabolism > Xenobiotics biodegradation and metabolism
